# Triacylglycerol Degradation TG(22:1(13Z)/18:2(9Z,12Z)/20:1(13Z)) (SMP0014110, PW014974)

Organism: Arabidopsis thaliana
Category: Metabolite Pathway / Metabolic

## Description
In higher plants, the primary seed storage reserve is triacylglycerol rather than carbohydrates. Thus, triacylglycerol degradation is an important pathway from which plants obtain energy for growth. First, triacylglycerol lipase, an enzyme localized to the oil body (storage vacuole) membrane, catalyzes the conversion of a triglyceride into a 1,2-diglyceride. Second, the predicted enzyme diglyceride lipase (coloured orange in the image) is theorized to catalyze the conversion of a 1,2-diglyceride iinto a 2-acylglycerol. Third, a 2-acylglycerol is spontaneously converted into a 1-monoglyceride. Fourth, acylhydrolase catalyzes the conversion of a 1-monoglyceride into glycerol. Fifth, glycerol kinase catalyzes the conversion of glycerol into glycerol 3-phosphate. Sixth, glycerol-3-phosphate dehydrogenase (coloured dark green in the image), localized to the mitochondrial inner membrane, catalyzes the conversion of glycerol 3-phosphate into glycerone phosphate.

## Proteins
glycerol kinase (NHO1, Q9M8L4); acylhydrolase (DSEL, O49523); glycerol 3-phosphate transporter (?, Z0Z000); glycerol-3-phosphate dehydrogenase (SDP6, Q9SS48); diglyceride lipase (?, Z0Z000); triacylglycerol lipase (SDP1, Q9LZA6)

## Metabolites
Adenosine diphosphate; Adenosine triphosphate; DG(22:1(13Z)/18:2(9Z,12Z)/0:0); Erucic acid; Glycerol; Glycerol 3-phosphate; Glycerone phosphate; Hydrogen Ion; Linoleic acid; MG(0:0/18:2(9Z,12Z)/0:0); MG(18:2(9Z,12Z)/0:0/0:0); Paullinic acid; TG(22:1(13Z)/18:2(9Z,12Z)/20:1(13Z)); Water; an electron-transfer quinone; electron-transfer quinol

## Reactions and transport
1. Water + TG(22:1(13Z)/18:2(9Z,12Z)/20:1(13Z)) => DG(22:1(13Z)/18:2(9Z,12Z)/0:0) + Hydrogen Ion + Paullinic acid; enzyme: triacylglycerol lipase (SDP1); EC 3.1.1.3
2. DG(22:1(13Z)/18:2(9Z,12Z)/0:0) + Water => Hydrogen Ion + MG(0:0/18:2(9Z,12Z)/0:0) + Erucic acid; enzyme: diglyceride lipase (?); EC 3.1.1.34/3.1.1.79
3. MG(0:0/18:2(9Z,12Z)/0:0) => MG(18:2(9Z,12Z)/0:0/0:0); spontaneous
4. Water + MG(18:2(9Z,12Z)/0:0/0:0) => Glycerol + Linoleic acid + Hydrogen Ion; enzyme: acylhydrolase (DSEL); EC 3.1.1.23
5. Glycerol + Adenosine triphosphate <=> Adenosine diphosphate + Hydrogen Ion + Glycerol 3-phosphate; enzyme: glycerol kinase (NHO1); EC 2.7.1.30
6. Transport: Glycerol 3-phosphate [Cytosol] => Glycerol 3-phosphate [Mitochondrial Inner Membrane]; transporter: glycerol 3-phosphate transporter (?)
7. Glycerol 3-phosphate + an electron-transfer quinone => Glycerone phosphate + electron-transfer quinol; enzyme: glycerol-3-phosphate dehydrogenase (SDP6); EC 1.1.5.3

## Linked pathways
diacylglycerol and triacylglycerol biosynthesis via TG(22:1(13Z)/18:2(9Z,12Z)/20:1(13Z))

## References
PMID 22303259, PMID 21477884, PMID 14756771, PMID 12586344, PMID 11130712, PMID 27862469, PMID 11130713